Fatty acid synthesis in Streptococcus pneumoniae EU NP03
Subsystem of AGORA2 Streptococcus pneumoniae EU NP03, a genome-scale metabolic model of Streptococcus pneumoniae EU NP03, version 2.01. It holds 92 reactions and 3 genes.

reaction | equation | compartment | EC | gene rule | PMID
3OAS10M11: 10-methyl-undecanoyl-ACPmalonyl-[acyl-carrier-protein] C-acyltransferase (decarboxylating) | 10-methyl-undecanoyl-ACP + H+ + Malonyl-[acyl-carrier protein] => 12-methyl-3-oxo-tridecanoyl-ACP + acyl carrier protein + CO2 | cytosol | 2.3.1.41 | CN66_RS05390 and CN66_RS05415 | -
3OAR12M13: 12-methyl-3-oxo-tridecanoyl-ACPNADP+ oxidoreductase | 12-methyl-3-oxo-tridecanoyl-ACP + H+ + NADPH <=> 12-methyl-3-hydroxy-tridecanoyl-ACP + NADP+ | cytosol | 1.1.1.100 | CN66_RS05410 | -
3OAS12M13: 12-methyl-tridecanoyl-ACPmalonyl-[acyl-carrier-protein] C-acyltransferase (decarboxylating) | 12-methyl-tridecanoyl-ACP + H+ + Malonyl-[acyl-carrier protein] => 14-methyl-3-oxo-pentadecanoyl-ACP + acyl carrier protein + CO2 | cytosol | 2.3.1.41 | CN66_RS05415 and CN66_RS05390 | -
3OAR14M15: 14-methyl-3-oxo-pentadecanoyl-ACPNADP+ oxidoreductase | 14-methyl-3-oxo-pentadecanoyl-ACP + H+ + NADPH <=> 14-methyl-3-hydroxy-pentadecanoyl-ACP + NADP+ | cytosol | 1.1.1.100 | CN66_RS05410 | -
3OAS2M3: 2-methylpropionyl-ACPmalonyl-[acyl-carrier-protein] C-acyltransferase (decarboxylating) | 2-methylpropionyl-ACP,isobutyryl-ACP + H+ + Malonyl-[acyl-carrier protein] => 4-methyl-3-oxo-pentanoyl-ACP + acyl carrier protein + CO2 | cytosol | 2.3.1.41 | CN66_RS05415 and CN66_RS05390 | -
3OAR4M5: 4-methyl-3-oxo-pentanoyl-ACPNADP+ oxidoreductase | 4-methyl-3-oxo-pentanoyl-ACP + H+ + NADPH <=> 4-methyl-3-hydroxy-pentanoyl-ACP + NADP+ | cytosol | 1.1.1.100 | CN66_RS05410 | -
3OAS3M4: 3-methylbutanoyl-ACPmalonyl-[acyl-carrier-protein] C-acyltransferase (decarboxylating) | 3-methylbutanoyl-ACP,isovaleryl-ACP + H+ + Malonyl-[acyl-carrier protein] => 5-methyl-3-oxo-hexanoyl-ACP + acyl carrier protein + CO2 | cytosol | 2.3.1.41 | CN66_RS05415 and CN66_RS05390 | -
3OAR5M6: 5-methyl-3-oxo-hexanoyl-ACPNADP+ oxidoreductase | 5-methyl-3-oxo-hexanoyl-ACP + H+ + NADPH <=> 5-methyl-3-hydroxy-hexanoyl-ACP + NADP+ | cytosol | 1.1.1.100 | CN66_RS05410 | -
3HAD5M6: 5-methyl-3-hydroxy-hexanoyl-ACP hydro-lyase | 5-methyl-3-hydroxy-hexanoyl-ACP => 5-methyl-trans-hex-2-enoyl-ACP + H2O | cytosol | 4.2.1.59 | - | -
EAR5M6: 5mthex2eACP[c][e]:nad[c]P+ oxidoreductase (A-specific) | 5-methyl-trans-hex-2-enoyl-ACP + H+ + NADPH => 5-methyl-hexanoyl-ACP + NADP+ | cytosol | 1.3.1.10 | - | -
3OAS5M6: 5-methyl-hexanoyl-ACPmalonyl-[acyl-carrier-protein] C-acyltransferase (decarboxylating) | 5-methyl-hexanoyl-ACP + H+ + Malonyl-[acyl-carrier protein] => 7-methyl-3-oxo-octanoyl-ACP + acyl carrier protein + CO2 | cytosol | 2.3.1.41 | CN66_RS05390 and CN66_RS05415 | -
3OAR7M8: 7-methyl-3-oxo-octanoyl-ACPNADP+ oxidoreductase | 7-methyl-3-oxo-octanoyl-ACP + H+ + NADPH <=> 7-methyl-3-hydroxy-octanoyl-ACP + NADP+ | cytosol | 1.1.1.100 | CN66_RS05410 | -
3HAD7M8: 7-methyl-3-hydroxy-octanoyl-ACP hydro-lyase | 7-methyl-3-hydroxy-octanoyl-ACP => 7-methyl-trans-oct-2-enoyl-ACP + H2O | cytosol | 4.2.1.59 | - | -
EAR7M8: 7mtoct2eACP[c][e]:nad[c]P+ oxidoreductase (A-specific) | 7-methyl-trans-oct-2-enoyl-ACP + H+ + NADPH => 7-methyl-octanoyl-ACP + NADP+ | cytosol | 1.3.1.10 | - | -
3OAS7M8: 7-methyl-octanoyl-ACPmalonyl-[acyl-carrier-protein] C-acyltransferase (decarboxylating) | 7-methyl-octanoyl-ACP + H+ + Malonyl-[acyl-carrier protein] => 9-methyl-3-oxo-decanoyl-ACP + acyl carrier protein + CO2 | cytosol | 2.3.1.41 | CN66_RS05415 and CN66_RS05390 | -
3OAR9M10: 9-methyl-3-oxo-decanoyl-ACPNADP+ oxidoreductase | 9-methyl-3-oxo-decanoyl-ACP + H+ + NADPH <=> 9-methyl-3-hydroxy-decanoyl-ACP + NADP+ | cytosol | 1.1.1.100 | CN66_RS05410 | -
3HAD9M10: 9-methyl-3-hydroxy-decanoyl-ACP hydro-lyase | 9-methyl-3-hydroxy-decanoyl-ACP => 9-methyl-trans-dec-2-enoyl-ACP + H2O | cytosol | 4.2.1.59 | - | -
EAR9M10x: 9-methyl-trans-dec-2-enoyl-ACPNAD+ oxidoreductase (A-specific) | 9-methyl-trans-dec-2-enoyl-ACP + H+ + NADH => 9-methyl-decanoyl-ACP + NAD+ | cytosol | 1.3.1.9 | - | -
3OAS9M10: 9-methyl-decanoyl-ACPmalonyl-[acyl-carrier-protein] C-acyltransferase (decarboxylating) | 9-methyl-decanoyl-ACP + H+ + Malonyl-[acyl-carrier protein] => 11-methyl-3-oxo-dodecanoyl-ACP + acyl carrier protein + CO2 | cytosol | 2.3.1.41 | CN66_RS05390 and CN66_RS05415 | -
3OAR11M12: 11-methyl-3-oxo-dodecanoyl-ACPNADP+ oxidoreductase | 11-methyl-3-oxo-dodecanoyl-ACP + H+ + NADPH <=> 11-methyl-3-hydroxy-dodecanoyl-ACP + NADP+ | cytosol | 1.1.1.100 | CN66_RS05410 | -
3HAD11M12: 11-methyl-3-hydroxy-dodecanoyl-ACP hydro-lyase | 11-methyl-3-hydroxy-dodecanoyl-ACP => 11-methyl-trans-dodec-2-enoyl-ACP + H2O | cytosol | 4.2.1.59 | - | -
EAR11M12x: 11-methyl-trans-dodec-2-enoyl-ACPNAD+ oxidoreductase (A-specific) | 11-methyl-trans-dodec-2-enoyl-ACP + H+ + NADH => 11-methyl-dodecanoyl-ACP + NAD+ | cytosol | 1.3.1.9 | - | -
3OAS11M12: 11-methyl-dodecanoyl-ACPmalonyl-[acyl-carrier-protein] C-acyltransferase (decarboxylating) | 11-methyl-dodecanoyl-ACP + H+ + Malonyl-[acyl-carrier protein] => 13-methyl-3-oxo-tetra-decanoyl-ACP + acyl carrier protein + CO2 | cytosol | 2.3.1.41 | CN66_RS05390 and CN66_RS05415 | -
3OAR13M14: 13-methyl-3-oxo-tetra-decanoyl-ACPNADP+ oxidoreductase | 13-methyl-3-oxo-tetra-decanoyl-ACP + H+ + NADPH <=> 13-methyl-3-hydroxy-tetra-decanoyl-ACP + NADP+ | cytosol | 1.1.1.100 | CN66_RS05410 | -
3HAD13M14: 13-methyl-3-hydroxy-tetra-decanoyl-ACP hydro-lyase | 13-methyl-3-hydroxy-tetra-decanoyl-ACP => 13-methyl-trans-tetra-dec-2-enoyl-ACP + H2O | cytosol | 4.2.1.59 | - | -
EAR13M14x: 13-methyl-trans-tetra-dec-2-enoyl-ACPNAD+ oxidoreductase (A-specific) | 13-methyl-trans-tetra-dec-2-enoyl-ACP + H+ + NADH => 13-methyl-tetra-decanoyl-ACP + NAD+ | cytosol | 1.3.1.9 | - | -
3OAS13M14: 13-methyl-tetra-decanoyl-ACPmalonyl-[acyl-carrier-protein] C-acyltransferase (decarboxylating) | 13-methyl-tetra-decanoyl-ACP + H+ + Malonyl-[acyl-carrier protein] => 15-methyl-3-oxo-hexa-decanoyl-ACP + acyl carrier protein + CO2 | cytosol | 2.3.1.41 | CN66_RS05390 and CN66_RS05415 | -
3OAR15M16: 15-methyl-3-oxo-hexa-decanoyl-ACPNADP+ oxidoreductase | 15-methyl-3-oxo-hexa-decanoyl-ACP + H+ + NADPH <=> 15-methyl-3-hydroxy-hexa-decanoyl-ACP + NADP+ | cytosol | 1.1.1.100 | CN66_RS05410 | -
3HAD15M16: 15-methyl-3-hydroxy-hexa-decanoyl-ACP hydro-lyase | 15-methyl-3-hydroxy-hexa-decanoyl-ACP => 15-methyl-trans-hexa-dec-2-enoyl-ACP + H2O | cytosol | 4.2.1.59 | - | -
EAR15M16: 15mtpalm2eACP[c][e]:nad[c]P+ oxidoreductase (A-specific) | 15-methyl-trans-hexa-dec-2-enoyl-ACP + H+ + NADPH => 15-methyl-hexa-decanoyl-ACP + NADP+ | cytosol | 1.3.1.10 | - | -
3OAS4M3O6: 4-methyl-3-oxo-hexanoyl-ACPmalonyl-[acyl-carrier-protein] C-acyltransferase (decarboxylating) | 2-methylbutanoyl-ACP,2-methylbutyryl-ACP + H+ + Malonyl-[acyl-carrier protein] => 4-methyl-3-oxo-hexanoyl-ACP + acyl carrier protein + CO2 | cytosol | 2.3.1.41 | CN66_RS05415 and CN66_RS05390 | -
3OAR4M6: 4-methyl-3-oxo-hexanoyl-ACPNADP+ oxidoreductase | 4-methyl-3-oxo-hexanoyl-ACP + H+ + NADPH <=> 4-methyl-3-hydroxy-hexanoyl-ACP + NADP+ | cytosol | 1.1.1.100 | CN66_RS05410 | -
3HAD4M6: 4-methyl-3-hydroxy-hexanoyl-ACP hydro-lyase | 4-methyl-3-hydroxy-hexanoyl-ACP => 4-methyl-trans-hex-2-enoyl-ACP + H2O | cytosol | 4.2.1.59 | - | -
EAR4M6: 4mthex2eACP[c][e]:nad[c]P+ oxidoreductase (A-specific) | 4-methyl-trans-hex-2-enoyl-ACP + H+ + NADPH => 4-methyl-hexanoyl-ACP + NADP+ | cytosol | 1.3.1.10 | - | -
3OAS4M6: 4-methyl-hexanoyl-ACPmalonyl-[acyl-carrier-protein] C-acyltransferase (decarboxylating) | 4-methyl-hexanoyl-ACP + H+ + Malonyl-[acyl-carrier protein] => 6-methyl-3-oxo-octanoyl-ACP + acyl carrier protein + CO2 | cytosol | 2.3.1.41 | CN66_RS05415 and CN66_RS05390 | -
3OAR6M8: 6-methyl-3-oxo-octanoyl-ACPNADP+ oxidoreductase | 6-methyl-3-oxo-octanoyl-ACP + H+ + NADPH <=> 6-methyl-3-hydroxy-octanoyl-ACP + NADP+ | cytosol | 1.1.1.100 | CN66_RS05410 | -
3HAD6M8: 6-methyl-3-hydroxy-octanoyl-ACP hydro-lyase | 6-methyl-3-hydroxy-octanoyl-ACP => 6-methyl-trans-oct-2-enoyl-ACP + H2O | cytosol | 4.2.1.59 | - | -
EAR6M8x: 6-methyl-trans-oct-2-enoyl-ACPNAD+ oxidoreductase (A-specific) | 6-methyl-trans-oct-2-enoyl-ACP + H+ + NADH => 6-methyl-octanoyl-ACP + NAD+ | cytosol | 1.3.1.9 | - | -
3OAS6M8: 6-methyl-octanoyl-ACPmalonyl-[acyl-carrier-protein] C-acyltransferase (decarboxylating) | 6-methyl-octanoyl-ACP + H+ + Malonyl-[acyl-carrier protein] => 8-methyl-3-oxo-decanoyl-ACP + acyl carrier protein + CO2 | cytosol | 2.3.1.41 | CN66_RS05415 and CN66_RS05390 | -
3OAR8M10: 8-methyl-3-oxo-decanoyl-ACPNADP+ oxidoreductase | 8-methyl-3-oxo-decanoyl-ACP + H+ + NADPH <=> 8-methyl-3-hydroxy-decanoyl-ACP + NADP+ | cytosol | 1.1.1.100 | CN66_RS05410 | -
3HAD8M10: 8-methyl-3-hydroxy-decanoyl-ACP hydro-lyase | 8-methyl-3-hydroxy-decanoyl-ACP => 8-methyl-trans-dec-2-enoyl-ACP + H2O | cytosol | 4.2.1.59 | - | -
EAR8M10x: 8-methyl-trans-dec-2-enoyl-ACPNAD+ oxidoreductase (A-specific) | 8-methyl-trans-dec-2-enoyl-ACP + H+ + NADH => 8-methyl-decanoyl-ACP + NAD+ | cytosol | 1.3.1.9 | - | -
3OAS8M10: 8-methyl-decanoyl-ACPmalonyl-[acyl-carrier-protein] C-acyltransferase (decarboxylating) | 8-methyl-decanoyl-ACP + H+ + Malonyl-[acyl-carrier protein] => 10-methyl-3-oxo-dodecanoyl-ACP + acyl carrier protein + CO2 | cytosol | 2.3.1.41 | CN66_RS05415 and CN66_RS05390 | -
3OAR10M12: 10-methyl-3-oxo-dodecanoyl-ACPNADP+ oxidoreductase | 10-methyl-3-oxo-dodecanoyl-ACP + H+ + NADPH <=> 10-methyl-3-hydroxy-dodecanoyl-ACP + NADP+ | cytosol | 1.1.1.100 | CN66_RS05410 | -
3HAD10M12: 10-methyl-3-hydroxy-dodecanoyl-ACP hydro-lyase | 10-methyl-3-hydroxy-dodecanoyl-ACP => 10-methyl-trans-dodec-2-enoyl-ACP + H2O | cytosol | 4.2.1.59 | - | -
EAR10M12: 10mtddec2eACP[c][e]:nad[c]P+ oxidoreductase (A-specific) | 10-methyl-trans-dodec-2-enoyl-ACP + H+ + NADPH => 10-methyl-dodecanoyl-ACP + NADP+ | cytosol | 1.3.1.10 | - | -
3OAS10M12: 10-methyl-dodecanoyl-ACPmalonyl-[acyl-carrier-protein] C-acyltransferase (decarboxylating) | 10-methyl-dodecanoyl-ACP + H+ + Malonyl-[acyl-carrier protein] => 12-methyl-3-oxo-tetra-decanoyl-ACP + acyl carrier protein + CO2 | cytosol | 2.3.1.41 | CN66_RS05415 and CN66_RS05390 | -
3OAR12M14: 12-methyl-3-oxo-tetra-decanoyl-ACPNADP+ oxidoreductase | 12-methyl-3-oxo-tetra-decanoyl-ACP + H+ + NADPH <=> 12-methyl-3-hydroxy-tetra-decanoyl-ACP + NADP+ | cytosol | 1.1.1.100 | CN66_RS05410 | -
3HAD12M14: 12-methyl-3-hydroxy-tetra-decanoyl-ACP hydro-lyase | 12-methyl-3-hydroxy-tetra-decanoyl-ACP => 12-methyl-trans-tetra-dec-2-enoyl-ACP + H2O | cytosol | 4.2.1.59 | - | -
EAR12M14x: 12-methyl-trans-tetra-dec-2-enoyl-ACPNAD+ oxidoreductase (A-specific) | 12-methyl-trans-tetra-dec-2-enoyl-ACP + H+ + NADH => 12-methyl-tetra-decanoyl-ACP + NAD+ | cytosol | 1.3.1.9 | - | -
3OAS12M14: 12-methyl-tetra-decanoyl-ACPmalonyl-[acyl-carrier-protein] C-acyltransferase (decarboxylating) | 12-methyl-tetra-decanoyl-ACP + H+ + Malonyl-[acyl-carrier protein] => 14-methyl-3-oxo-hexa-decanoyl-ACP + acyl carrier protein + CO2 | cytosol | 2.3.1.41 | CN66_RS05415 and CN66_RS05390 | -
3OAR14M16: 14-methyl-3-oxo-hexa-decanoyl-ACPNADP+ oxidoreductase | 14-methyl-3-oxo-hexa-decanoyl-ACP + H+ + NADPH <=> 14-methyl-3-hydroxy-hexa-decanoyl-ACP + NADP+ | cytosol | 1.1.1.100 | CN66_RS05410 | -
3HAD14M16: 14-methyl-3-hydroxy-hexa-decanoyl-ACP hydro-lyase | 14-methyl-3-hydroxy-hexa-decanoyl-ACP => 14-methyl-trans-hexa-dec-2-enoyl-ACP + H2O | cytosol | 4.2.1.59 | - | -
EAR14M16: 14mtpalm2eACP[c][e]:nad[c]P+ oxidoreductase (A-specific) | 14-methyl-trans-hexa-dec-2-enoyl-ACP + H+ + NADPH => 14-methyl-hexa-decanoyl-ACP + NADP+ | cytosol | 1.3.1.10 | - | -
3OAS4M5: 4-methyl-pentanoyl-ACPmalonyl-[acyl-carrier-protein] C-acyltransferase (decarboxylating) | 4-methyl-pentanoyl-ACP + H+ + Malonyl-[acyl-carrier protein] => 6-methyl-3-oxo-heptanoyl-ACP + acyl carrier protein + CO2 | cytosol | 2.3.1.41 | CN66_RS05415 and CN66_RS05390 | -
3OAR6M7: 6-methyl-3-oxo-heptanoyl-ACPNADP+ oxidoreductase | 6-methyl-3-oxo-heptanoyl-ACP + H+ + NADPH <=> 6-methyl-3-hydroxy-heptanoyl-ACP + NADP+ | cytosol | 1.1.1.100 | CN66_RS05410 | -
3OAS6M7: 6-methyl-heptanoyl-ACPmalonyl-[acyl-carrier-protein] C-acyltransferase (decarboxylating) | 6-methyl-heptanoyl-ACP + H+ + Malonyl-[acyl-carrier protein] => 8-methyl-3-oxo-nonanoyl-ACP + acyl carrier protein + CO2 | cytosol | 2.3.1.41 | CN66_RS05415 and CN66_RS05390 | -
3OAR8M9: 8-methyl-3-oxo-nonanoyl-ACPNADP+ oxidoreductase | 8-methyl-3-oxo-nonanoyl-ACP + H+ + NADPH <=> 8-methyl-3-hydroxy-nonanoyl-ACP + NADP+ | cytosol | 1.1.1.100 | CN66_RS05410 | -
3OAS8M9: 8-methyl-nonanoyl-ACPmalonyl-[acyl-carrier-protein] C-acyltransferase (decarboxylating) | 8-methyl-nonanoyl-ACP + H+ + Malonyl-[acyl-carrier protein] => 10-methyl-3-oxo-undecanoyl-ACP + acyl carrier protein + CO2 | cytosol | 2.3.1.41 | CN66_RS05390 and CN66_RS05415 | -
3OAR10M11: 10-methyl-3-oxo-undecanoyl-ACPNADP+ oxidoreductase | 10-methyl-3-oxo-undecanoyl-ACP + H+ + NADPH <=> 10-methyl-3-hydroxy-undecanoyl-ACP + NADP+ | cytosol | 1.1.1.100 | CN66_RS05410 | -
KAS14: beta-ketoacyl-ACP synthase | Acetyl-ACP + H+ + Malonyl-[acyl-carrier protein] => acyl carrier protein + Acetoacetyl-ACP + CO2 | cytosol | 2.3.1.41 | CN66_RS05415 and CN66_RS05390 | -
3OAR40: 3-oxoacyl-[acyl-carrier-protein] reductase (n-C4:0) | Acetoacetyl-ACP + H+ + NADPH <=> (3R)-3-Hydroxyacyl-[acyl-carrier protein] + NADP+ | cytosol | 1.1.1.100 | CN66_RS05410 | -
3HAD40: 3-hydroxyacyl-[acyl-carrier-protein] dehydratase (n-C4:0) | (3R)-3-Hydroxyacyl-[acyl-carrier protein] => But-2-enoyl-[acyl-carrier protein] + H2O | cytosol | 4.2.1.59 | - | -
EAR40x: enoyl-[acyl-carrier-protein] reductase (NADH) (n-C4:0) | But-2-enoyl-[acyl-carrier protein] + H+ + NADH => Butyryl-ACP (n-C4:0ACP) + NAD+ | cytosol | 1.3.1.9 | - | -
3OAS60: 3-oxoacyl-[acyl-carrier-protein] synthase (n-C6:0) | Butyryl-ACP (n-C4:0ACP) + H+ + Malonyl-[acyl-carrier protein] => 3-Oxohexanoyl-[acyl-carrier protein] + acyl carrier protein + CO2 | cytosol | 2.3.1.41 | CN66_RS05415 and CN66_RS05390 | -
3OAR60: 3-oxoacyl-[acyl-carrier-protein] reductase (n-C6:0) | 3-Oxohexanoyl-[acyl-carrier protein] + H+ + NADPH <=> (R)-3-Hydroxyhexanoyl-[acyl-carrier protein] + NADP+ | cytosol | 1.1.1.100 | CN66_RS05410 | -
3HAD60: 3-hydroxyacyl-[acyl-carrier-protein] dehydratase (n-C6:0) | (R)-3-Hydroxyhexanoyl-[acyl-carrier protein] => H2O + trans-Hex-2-enoyl-[acyl-carrier protein] | cytosol | 4.2.1.59 | - | -
EAR60x: enoyl-[acyl-carrier-protein] reductase (NADH) (n-C6:0) | H+ + NADH + trans-Hex-2-enoyl-[acyl-carrier protein] => Hexanoyl-ACP (n-C6:0ACP) + NAD+ | cytosol | 1.3.1.9 | - | -
3OAS80: 3-oxoacyl-[acyl-carrier-protein] synthase (n-C8:0) | H+ + Hexanoyl-ACP (n-C6:0ACP) + Malonyl-[acyl-carrier protein] => 3-Oxooctanoyl-[acyl-carrier protein] + acyl carrier protein + CO2 | cytosol | 2.3.1.41 | CN66_RS05415 and CN66_RS05390 | -
3OAR80: 3-oxoacyl-[acyl-carrier-protein] reductase (n-C8:0) | 3-Oxooctanoyl-[acyl-carrier protein] + H+ + NADPH <=> (R)-3-Hydroxyoctanoyl-[acyl-carrier protein] + NADP+ | cytosol | 1.1.1.100 | CN66_RS05410 | -
3HAD80: 3-hydroxyacyl-[acyl-carrier-protein] dehydratase (n-C8:0) | (R)-3-Hydroxyoctanoyl-[acyl-carrier protein] => H2O + trans-Oct-2-enoyl-[acyl-carrier protein] | cytosol | 4.2.1.59 | - | -
EAR80x: enoyl-[acyl-carrier-protein] reductase (NADH) (n-C8:0) | H+ + NADH + trans-Oct-2-enoyl-[acyl-carrier protein] => NAD+ + Octanoyl-ACP (n-C8:0ACP) | cytosol | 1.3.1.9 | - | -
3OAS100: 3-oxoacyl-[acyl-carrier-protein] synthase (n-C10:0) | H+ + Malonyl-[acyl-carrier protein] + Octanoyl-ACP (n-C8:0ACP) => 3-Oxodecanoyl-[acyl-carrier protein] + acyl carrier protein + CO2 | cytosol | 2.3.1.41 | CN66_RS05390 and CN66_RS05415 | -
3OAR100: 3-oxoacyl-[acyl-carrier-protein] reductase (n-C10:0) | 3-Oxodecanoyl-[acyl-carrier protein] + H+ + NADPH <=> (R)-3-Hydroxydecanoyl-[acyl-carrier protein] + NADP+ | cytosol | 1.1.1.100 | CN66_RS05410 | -
3HAD100: 3-hydroxyacyl-[acyl-carrier-protein] dehydratase (n-C10:0) | (R)-3-Hydroxydecanoyl-[acyl-carrier protein] => H2O + trans-Dec-2-enoyl-[acyl-carrier protein] | cytosol | 4.2.1.59 | - | -
EAR100x: enoyl-[acyl-carrier-protein] reductase (NADH) (n-C10:0) | H+ + NADH + trans-Dec-2-enoyl-[acyl-carrier protein] => Decanoyl-ACP (n-C10:0ACP) + NAD+ | cytosol | 1.3.1.9 | - | -
3OAS120: 3-oxoacyl-[acyl-carrier-protein] synthase (n-C12:0) | Decanoyl-ACP (n-C10:0ACP) + H+ + Malonyl-[acyl-carrier protein] => 3-Oxododecanoyl-[acyl-carrier protein] + acyl carrier protein + CO2 | cytosol | 2.3.1.41 | CN66_RS05415 and CN66_RS05390 | -
3OAR120: 3-oxoacyl-[acyl-carrier-protein] reductase (n-C12:0) | 3-Oxododecanoyl-[acyl-carrier protein] + H+ + NADPH <=> (R)-3-Hydroxydodecanoyl-[acyl-carrier protein] + NADP+ | cytosol | 1.1.1.100 | CN66_RS05410 | -
3HAD120: 3-hydroxyacyl-[acyl-carrier-protein] dehydratase (n-C12:0) | (R)-3-Hydroxydodecanoyl-[acyl-carrier protein] => H2O + trans-Dodec-2-enoyl-[acyl-carrier protein] | cytosol | 4.2.1.59 | - | -
EAR120x: enoyl-[acyl-carrier-protein] reductase (NADH) (n-C12:0) | H+ + NADH + trans-Dodec-2-enoyl-[acyl-carrier protein] => Dodecanoyl-ACP (n-C12:0ACP) + NAD+ | cytosol | 1.3.1.9 | - | -
3OAS140: 3-oxoacyl-[acyl-carrier-protein] synthase (n-C14:0) | Dodecanoyl-ACP (n-C12:0ACP) + H+ + Malonyl-[acyl-carrier protein] => 3-Oxotetradecanoyl-[acyl-carrier protein] + acyl carrier protein + CO2 | cytosol | 2.3.1.41 | CN66_RS05390 and CN66_RS05415 | -
3OAR140: 3-oxoacyl-[acyl-carrier-protein] reductase (n-C14:0) | 3-Oxotetradecanoyl-[acyl-carrier protein] + H+ + NADPH <=> (R)-3-Hydroxytetradecanoyl-[acyl-carrier protein] + NADP+ | cytosol | 1.1.1.100 | CN66_RS05410 | -
3HAD140: 3-hydroxyacyl-[acyl-carrier-protein] dehydratase (n-C14:0) | (R)-3-Hydroxytetradecanoyl-[acyl-carrier protein] => H2O + trans-Tetradec-2-enoyl-[acyl-carrier protein] | cytosol | 4.2.1.59 | - | -
EAR140x: enoyl-[acyl-carrier-protein] reductase (NADH) (n-C14:0) | H+ + NADH + trans-Tetradec-2-enoyl-[acyl-carrier protein] => Myristoyl-ACP (n-C14:0ACP) + NAD+ | cytosol | 1.3.1.9 | - | -
3OAS160: 3-oxoacyl-[acyl-carrier-protein] synthase (n-C16:0) | H+ + Malonyl-[acyl-carrier protein] + Myristoyl-ACP (n-C14:0ACP) => 3-Oxohexadecanoyl-[acyl-carrier protein] + acyl carrier protein + CO2 | cytosol | 2.3.1.41 | CN66_RS05390 and CN66_RS05415 | -
3OAR160: 3-oxoacyl-[acyl-carrier-protein] reductase (n-C16:0) | 3-Oxohexadecanoyl-[acyl-carrier protein] + H+ + NADPH <=> R-3-hydroxypalmitoyl-[acyl-carrier protein] + NADP+ | cytosol | 1.1.1.100 | CN66_RS05410 | -
3HAD160: 3-hydroxyacyl-[acyl-carrier-protein] dehydratase (n-C16:0) | R-3-hydroxypalmitoyl-[acyl-carrier protein] => H2O + trans-Hexadec-2-enoyl-[acyl-carrier protein] | cytosol | 4.2.1.59 | - | -
EAR160x: enoyl-[acyl-carrier-protein] reductase (NADH) (n-C16:0) | H+ + NADH + trans-Hexadec-2-enoyl-[acyl-carrier protein] => NAD+ + Palmitoyl-ACP (n-C16:0ACP) | cytosol | 1.3.1.9 | - | -
3OAS180: 3-oxoacyl-[acyl-carrier-protein] synthase (n-C18:0) | H+ + Malonyl-[acyl-carrier protein] + Palmitoyl-ACP (n-C16:0ACP) => 3-Oxooctadecanoyl-[acyl-carrier protein] + acyl carrier protein + CO2 | cytosol | 2.3.1.41 | CN66_RS05415 and CN66_RS05390 | -
3OAR180: 3-oxoacyl-[acyl-carrier-protein] reductase (n-C18:0) | 3-Oxooctadecanoyl-[acyl-carrier protein] + H+ + NADPH <=> (R)-3-Hydroxyoctadecanoyl-[acyl-carrier protein] + NADP+ | cytosol | 1.1.1.100 | CN66_RS05410 | -
3HAD180: 3-hydroxyacyl-[acyl-carrier-protein] dehydratase (n-C18:0) | (R)-3-Hydroxyoctadecanoyl-[acyl-carrier protein] => H2O + trans-octadec-2-enoyl-[acyl-carrier protein] | cytosol | 4.2.1.59 | - | -
EAR180x: enoyl-[acyl-carrier-protein] reductase (NADH) (n-C18:0) | H+ + NADH + trans-octadec-2-enoyl-[acyl-carrier protein] => NAD+ + Octadecanoyl-ACP (n-C18:0ACP) | cytosol | 1.3.1.9 | - | -

Genes: CN66_RS05410, CN66_RS05390, CN66_RS05415